Tyrosine Biosynthesis (PW327330)

Organism: Helicobacter pylori Shi470
Category: Metabolic
Propagated by homology from PW000806

Summary:
Tyrosine is one of the amino acid used in protein synthesis. The tyrosine biosynthesis pathways is connected with the chorismate biosynthesis pathway. Chorismate biosynthesis produce the chorismate, which can further be converted to prephenate by T-protein. Combined with cofactor, NAD, prephenate has been further converted to 4-Hydroxyphenylpyruvic acid by T-protein with generated NADH and carbon dioxide. Tyrosine aminotransferase catalyzes 4-Hydroxyphenylpyruvic acid to tyrosine, and also converts glutamic acid to oxoglutaric acid. Tyrosine will be further catalyzed into various molecules such as 2-iminoacetate, p-Cresol, 5'Deoxyadenosine and L-Methionine; or it will be exported from cell via the lysine exporter.